Model Exported from COBRA Toolbox (MauxFear/MAFBA): Alanine and Aspartate Metabolism
Organism: Escherichia coli str. K-12 substr. MG1655
12 reactions and 13 genes.

1. L-asparaginase (ASNNpp), EC 3.5.1.1
   H2O [periplasm] + L-Asparagine [periplasm] => Ammonium [periplasm] + L-Aspartate [periplasm] + 0.00066928 P [unknownCompartment4]
   Genes: ansB

2. Alanine racemase (ALAR_f), EC 5.1.1.1
   L-Alanine [cytosol] => D-Alanine [cytosol] + 0.000613474 P [unknownCompartment4]
   Genes: dadX or alr

3. D-Amino acid dehydrogenase (DAAD), EC 1.4.99.-
   H2O [cytosol] + D-Alanine [cytosol] + FAD [cytosol] => FADH2 [cytosol] + Ammonium [cytosol] + Pyruvate [cytosol] + 0.028042 P [unknownCompartment4]
   Genes: dadA

4. L-alanine transaminase (ALATA_L_b), EC 2.6.1.2
   L-Glutamate [cytosol] + Pyruvate [cytosol] => 2-Oxoglutarate [cytosol] + L-Alanine [cytosol] + 0.000150475 P [unknownCompartment4]
   Genes: alaA or alaC

5. L-alanine transaminase (ALATA_L_f), EC 2.6.1.2
   2-Oxoglutarate [cytosol] + L-Alanine [cytosol] => L-Glutamate [cytosol] + Pyruvate [cytosol] + 0.00116024 P [unknownCompartment4]
   Genes: alaA or alaC

6. Aspartate transaminase (ASPTA_b), EC 2.6.1.1, 2.6.1.57
   L-Glutamate [cytosol] + Oxaloacetate [cytosol] => 2-Oxoglutarate [cytosol] + L-Aspartate [cytosol] + 3.24401e-05 P [unknownCompartment4]
   Genes: aspC or tyrB

7. Aspartate transaminase (ASPTA_f), EC 2.6.1.1, 2.6.1.57
   2-Oxoglutarate [cytosol] + L-Aspartate [cytosol] => L-Glutamate [cytosol] + Oxaloacetate [cytosol] + 4.69739e-05 P [unknownCompartment4]
   Genes: aspC or tyrB

8. L-aspartase (ASPT), EC 4.3.1.1
   L-Aspartate [cytosol] => Ammonium [cytosol] + Fumarate [cytosol] + 0.000126784 P [unknownCompartment4]
   Genes: aspA

9. Asparagine synthetase (ASNS2), EC 6.3.5.4
   L-Aspartate [cytosol] + Ammonium [cytosol] + ATP [cytosol] => H+ [cytosol] + Diphosphate [cytosol] + L-Asparagine [cytosol] + AMP [cytosol] + 0.0194824 P [unknownCompartment4]
   Genes: asnA or asnB

10. L-asparaginase (ASNN), EC 3.5.1.1
   H2O [cytosol] + L-Asparagine [cytosol] => L-Aspartate [cytosol] + Ammonium [cytosol] + 0.000606495 P [unknownCompartment4]
   Genes: ansA or iaaA

11. Asparagine synthase (glutamine-hydrolysing) (ASNS1), EC 6.3.5.4
   L-Aspartate [cytosol] + ATP [cytosol] + L-Glutamine [cytosol] + H2O [cytosol] => H+ [cytosol] + Diphosphate [cytosol] + L-Glutamate [cytosol] + L-Asparagine [cytosol] + AMP [cytosol] + 0.010191 P [unknownCompartment4]
   Genes: asnB

12. Alanine racemase (ALAR_b), EC 5.1.1.1
   D-Alanine [cytosol] => L-Alanine [cytosol] + 0.00846594 P [unknownCompartment4]
   Genes: dadX or alr

Genes: dadX, alr, alaA, alaC, aspC, tyrB, aspA, ansA, iaaA, asnA, asnB, ansB, dadA